SRR9205963.asm1 (Gibbons-Lab/2021_microbiome_course_data): Alternate Carbon Metabolism
Organism: an organism or community that the file does not name
94 reactions and 75 genes.
The model file names no subsystems; reactions are grouped by the subsystem or pathway that their identifiers have in BiGG, VMH, KEGG or MetaCyc, so a group may be only a fragment of its pathway.

- (S)-Propane-1,2-diol [extracellular space] ⇌ (S)-Propane-1,2-diol [cytosol]. S-Propane-1,2-diol facilitated transport, no gene assigned.
- H+ + L-Lactaldehyde + NADH ⇌ (S)-Propane-1,2-diol + NAD+ in the cytosol. Lacaldehyde reductase (S-propane-1,2-diol forming) (EC 1.1.1.77), encoded by k141_36_27.
- (S)-Propane-1,2-diol → H2O + Propanal in the cytosol. Propanediol dehydratase (EC 4.2.1.28), no gene assigned.
- H2O + NADP+ + Propanal → 2 H+ + NADPH + Propionate (n-C3:0) in the cytosol. Aldehyde dehydrogenase (propanal, NADP), encoded by k141_28_30.
- ATP + CoA + Propionate (n-C3:0) → ADP + Phosphate + Propanoyl-CoA in the cytosol. Acetate-CoA ligase (ADP-forming) (EC 6.2.1.13), encoded by k141_63_53.
- Propanoyl-CoA + Succinate → Propionate (n-C3:0) + Succinyl-CoA in the cytosol. Propanoyl-CoA: succinate CoA-transferase (EC 2.8.3.1), encoded by k141_74_40.
- ADP + Propanoyl phosphate ⇌ ATP + Propionate (n-C3:0) in the cytosol. Propionate kinase (EC 2.7.2.15), encoded by k141_8_61.
- Succinyl-CoA → (S)-Methylmalonyl-CoA in the cytosol. Methylmalonyl-CoA mutase, encoded by k141_28_29.
- H+ + (S)-Methylmalonyl-CoA → CO2 + Propanoyl-CoA in the cytosol. Methylmalonyl-CoA decarboxylase (EC 4.1.1.41, 4.1.1.9), encoded by k141_39_104.
- Phosphate + Propanoyl-CoA → CoA + Propanoyl phosphate in the cytosol. Phosphate acetyltransferase (EC 2.3.1.222, 2.3.1.8), encoded by k141_19_45.
- (R)-Methylmalonyl-CoA ⇌ (S)-Methylmalonyl-CoA in the cytosol. Methylmalonyl-CoA epimerase (EC 5.1.99.1), encoded by k141_39_105.
- Succinyl-CoA → (R)-Methylmalonyl-CoA in the cytosol. Methylmalonyl-CoA mutase (EC 5.4.99.2), encoded by k141_28_29 or (k141_28_28 and k141_28_29).
- 3-Methylbutanoic acid + Succinyl-CoA ⇌ Isovaleryl-CoA + Succinate in the cytosol. 3-oxoacid CoA-transferase (Succinyl-CoA: 3-methylbutanoate), encoded by k141_53_4 or k141_74_40.
- 3-Hydroxypropanal + H+ + NADPH ⇌ 1,3-Propanediol + NADP+ in the cytosol. 1,3-propanediol dehydrogenase, encoded by k141_28_30.
- 1,4-alpha-D-glucan → Maltohexaose in the cytosol. Alpha-amylase, encoded by k141_31_177.
- Maltose + Maltohexaose → D-Glucose + Maltoheptaose in the cytosol. Amylomaltase (maltohexaose) (EC 2.4.1.25), encoded by k141_33_20.
- H2O + Maltoheptaose → D-Glucose + Maltohexaose in the cytosol. Maltodextrin glucosidase (maltoheptaose) (EC 3.2.1.20), encoded by k141_33_10.
- H2O + Maltohexaose → D-Glucose + Maltopentaose in the cytosol. Maltodextrin glucosidase (maltohexaose) (EC 3.2.1.20), encoded by k141_33_10.
- Maltose + Maltopentaose → D-Glucose + Maltohexaose in the cytosol. Amylomaltase (maltopentaose) (EC 2.4.1.25), encoded by k141_33_20.
- H2O + Maltopentaose → D-Glucose + Maltotetraose in the cytosol. Maltodextrin glucosidase (maltopentaose) (EC 3.2.1.20, 3.2.1.74), encoded by k141_33_10.
- Maltose + Maltotetraose → D-Glucose + Maltopentaose in the cytosol. Amylomaltase (maltotetraose) (EC 2.4.1.25), encoded by k141_33_20.
- H2O + Maltotetraose → D-Glucose + Maltotriose in the cytosol. Maltodextrin glucosidase (maltotetraose), encoded by k141_33_10.
- Maltose + Maltotriose → D-Glucose + Maltotetraose in the cytosol. Amylomaltase (maltotriose) (EC 2.4.1.25), encoded by k141_33_20.
- H2O + Maltotriose → D-Glucose + Maltose in the cytosol. Maltodextrin glucosidase (maltotriose) (EC 3.2.1.20), encoded by k141_33_10 or k141_42_1.
- Trehalose ⇌ Maltose in the cytosol. Maltose trehalose isomerase (EC 5.4.99.16), encoded by k141_33_12.
- N-acetylmuramate 6-phosphate + H2O → N-Acetyl-D-glucosamine 6-phosphate + D-Lactate in the cytosol. N-acetylmuramate 6-phosphate hydrolase (EC 4.2.1.126), encoded by k141_28_24.
- N-Acetyl-D-mannosamine 6-phosphate ⇌ N-Acetyl-D-glucosamine 6-phosphate in the cytosol. N-acetylmannosamine 6-phosphate epimerase (EC 5.1.3.9), no gene assigned.
- Methanol + NAD+ ⇌ Formaldehyde + H+ + NADH in the cytosol. Alcohol dehydrogenase (methanol) (EC 1.1.1.244), encoded by k141_36_27 or k141_72_23.
- D-Glyceraldehyde + H+ + NADH ⇌ Glycerol + NAD+ in the cytosol. Alcohol dehydrogenase (glycerol) (EC 1.1.1.21, 1.1.1.72), encoded by k141_36_27 or k141_63_139.
- ATP + Glycerol → ADP + Glycerol 3-phosphate + H+ in the cytosol. Glycerol kinase (EC 2.7.1.30), encoded by k141_62_76.
- Glycerol 3-phosphate + NADP+ ⇌ Dihydroxyacetone phosphate + H+ + NADPH in the cytosol. Glycerol-3-phosphate dehydrogenase (NADP) (EC 1.1.1.94), encoded by k141_63_6.
- Dihydroxyacetone phosphate + H2O → Dihydroxyacetone + Phosphate in the cytosol. Alkaline phosphatase (EC 3.1.3.1, 3.1.3.2), encoded by k141_39_20 or k141_43_8 or k141_52_4.
- Dihydroxyacetone + Phosphoenolpyruvate → Dihydroxyacetone phosphate + Pyruvate in the cytosol. Dihydroxyacetone phosphotransferase (EC 2.7.1.121), encoded by k141_49_62 or (k141_49_61 and k141_49_62).
- L-Rhamnulose 1-phosphate ⇌ Dihydroxyacetone phosphate + L-Lactaldehyde in the cytosol. Rhamnulose-1-phosphate aldolase (EC 4.1.2.19), encoded by k141_36_25 or k141_36_29.
- D-Tagatose 1,6-biphosphate ⇌ Dihydroxyacetone phosphate + Glyceraldehyde 3-phosphate in the cytosol. Tagatose-bisphosphate aldolase (EC 4.1.2.40), encoded by k141_61_214.
- Butanol + NAD+ ⇌ Butanal + H+ + NADH in the cytosol. Alcohol dehydrogenase (butanol) (EC 1.1.1.-), encoded by k141_36_27.
- Butanal + H2O + NAD+ → Butyrate (n-C4:0) + 2 H+ + NADH in the cytosol. Aldehyde dehydrogenase (butanal, NAD), no gene assigned.
- Acetyl-CoA + Butyrate (n-C4:0) → Acetate + Butanoyl-CoA in the cytosol. Acetyl-CoA:butyrate-CoA transferase (EC 2.8.3.8), no gene assigned.
- N-Acetyl-D-mannosamine + ATP → N-Acetyl-D-mannosamine 6-phosphate + ADP + H+ in the cytosol. N-acetyl-D-mannosamine kinase (EC 2.7.1.60), encoded by k141_61_123.
- L-Arabinose ⇌ L-Ribulose in the cytosol. L-arabinose isomerase (EC 5.3.1.4, 5.3.1.5), no gene assigned.
- ATP + L-Ribulose → ADP + H+ + L-Ribulose 5-phosphate in the cytosol. L-ribulokinase (L-ribulose) (EC 2.7.1.16), encoded by k141_62_147.
- L-Ribulose 5-phosphate ⇌ D-Xylulose 5-phosphate in the cytosol. L-ribulose-phosphate 4-epimerase (EC 5.1.3.4), encoded by k141_19_68.
- 6-Phospho-beta-D-glucosyl-(1,4)-D-glucose + H2O → D-Glucose 6-phosphate + D-Glucose in the cytosol. 6-phospho-beta-glucosidase, no gene assigned.
- D-Glucose 1-phosphate ⇌ D-Glucose 6-phosphate in the cytosol. Phosphoglucomutase (EC 5.4.2.2, 5.4.2.5, 5.4.2.8), encoded by k141_39_20 or k141_39_61 or k141_62_187 or k141_62_22.
- Cyclic diguanosine monophosphate + H2O → 5-Phosphoguanylyl(3->5)guanosine + H+ in the cytosol. 3,5-cyclic-nucleotide phosphodiesterase, encoded by k141_50_54 or k141_50_67 or k141_61_114 or k141_61_122.
- D-tartrate → H2O + Oxaloacetate in the cytosol. D(-)-tartrate dehydratase (EC 4.2.1.81), encoded by k141_61_215.
- D-Fructose 1-phosphate + H2O → D-Fructose + Phosphate in the cytosol. D-fructose 1-phosphate phosphatase, encoded by k141_39_20.
- ATP + D-Fructose → ADP + D-Fructose 6-phosphate + H+ in the cytosol. Hexokinase (D-fructose:ATP) (EC 2.7.1.1, 2.7.1.4), encoded by k141_61_123 or k141_61_147 or k141_61_38 or k141_63_107.
- D-Fructose 6-phosphate + H2O → D-Fructose + Phosphate in the cytosol. D-fructose 6-phosphate phosphatase, encoded by k141_39_20.
- D-Mannitol 1-phosphate + NAD+ ⇌ D-Fructose 6-phosphate + H+ + NADH in the cytosol. Mannitol-1-phosphate 5-dehydrogenase (EC 1.1.1.17), encoded by k141_62_15.
- D-Mannose 6-phosphate ⇌ D-Fructose 6-phosphate in the cytosol. Mannose-6-phosphate isomerase (EC 5.3.1.8), encoded by k141_33_24 or k141_72_53.
- NAD+ + D-Sorbitol 6-phosphate ⇌ D-Fructose 6-phosphate + H+ + NADH in the cytosol. Sorbitol-6-phosphate dehydrogenase (EC 1.1.1.140), no gene assigned.
- H2O + Sucrose 6-phosphate → D-Fructose + D-Glucose 6-phosphate in the cytosol. Beta-fructofuranosidase (EC 3.2.1.26), no gene assigned.
- ATP + D-Fructose 1-phosphate → ADP + D-Fructose 1,6-bisphosphate + H+ in the cytosol. Fructose-1-phosphate kinase (EC 2.7.1.56), encoded by k141_61_147.
- D-Glucosamine 6-phosphate + H2O → D-Fructose 6-phosphate + Ammonium in the cytosol. Glucosamine-6-phosphate deaminase (EC 3.5.99.6), encoded by k141_72_56 or k141_72_57.
- Beta D-Galactose → D-Galactose in the periplasm. Aldose-1-epimerase (EC 5.1.3.3), encoded by k141_53_22.
- H2O + Melibiose → D-Galactose + D-Glucose in the cytosol. A-galactosidase (melibiose) (EC 3.2.1.22), encoded by k141_36_6.
- ATP + D-Galactose ⇌ ADP + Alpha-D-Galactose 1-phosphate + H+ in the cytosol. Galactokinase (EC 2.7.1.6), encoded by k141_19_79.
- Alpha-D-Galactose 1-phosphate + UDPglucose ⇌ D-Glucose 1-phosphate + UDPgalactose in the cytosol. UDPglucose--hexose-1-phosphate uridylyltransferase (EC 2.7.7.12), no gene assigned.
- UDPglucose ⇌ UDPgalactose in the cytosol. UDPglucose 4-epimerase (EC 5.1.3.2), encoded by k141_31_92 or k141_42_70 or k141_50_51.
- Galactitol 1-phosphate + NAD+ ⇌ H+ + NADH + D-Tagatose 6-phosphate in the cytosol. Galactitol-1-phosphate dehydrogenase (EC 1.1.1.251), no gene assigned.
- ATP + D-Tagatose 6-phosphate → ADP + H+ + D-Tagatose 1,6-biphosphate in the cytosol. Phosphofructokinase (EC 2.7.1.11, 2.7.1.144, 2.7.1.56), encoded by k141_39_144 or k141_63_108.
- Glycolate + Ubiquinone-8 → Glyoxylate + Ubiquinol-8 in the cytosol. Glycolate oxidase, no gene assigned.
- ATP + D-Mannose → ADP + H+ + D-Mannose 6-phosphate in the cytosol. Hexokinase (D-mannose:ATP) (EC 2.7.1.1, 2.7.1.7), no gene assigned.
- D-Mannose 1-phosphate ⇌ D-Mannose 6-phosphate in the cytosol. Phosphomannomutase (EC 5.4.2.8), encoded by k141_62_187 or k141_62_22.
- Hydroxypyruvate ⇌ 2-Hydroxy-3-oxopropanoate in the cytosol. Hydroxypyruvate isomerase (EC 5.3.1.22), no gene assigned.
- 2-Hydroxy-3-oxopropanoate + H+ + NADH ⇌ (R)-Glycerate + NAD+ in the cytosol. Tartronate semialdehyde reductase (EC 1.1.1.60), no gene assigned.
- H+ + Hydroxypyruvate + NADH → (R)-Glycerate + NAD+ in the cytosol. Hydroxypyruvate reductase (NADH) (EC 1.1.1.26, 1.1.1.29, 1.1.1.81), encoded by k141_38_60 or k141_39_55 or k141_62_116 or k141_63_44.
- H+ + Hydroxypyruvate + NADPH → (R)-Glycerate + NADP+ in the cytosol. Hydroxypyruvate reductase (NADPH) (EC 1.1.1.79, 1.1.1.81), encoded by k141_62_116.
- H2O + Lactose → D-Galactose + D-Glucose in the cytosol. B-galactosidase (EC 3.2.1.108, 3.2.1.23), encoded by k141_71_68 or k141_73_7.
- H2O + Lactose → D-Galactose + D-Glucose in the periplasm. B-galactosidase (EC 3.2.1.108, 3.2.1.23), encoded by k141_61_175 or k141_71_69.
- L-Lyxose → L-Xylulose in the cytosol. Lyxose isomerase (EC 5.3.1.-), encoded by k141_36_28.
- ATP + L-Xylulose → ADP + H+ + L-Xylulose 5-phosphate in the cytosol. L-xylulokinase (EC 2.7.1.53), encoded by k141_62_147.
- L-Xylulose 5-phosphate → L-Ribulose 5-phosphate in the cytosol. L-xylulose 5-phosphate 3-epimerase (EC 5.-.-.-, 5.1.3.22), no gene assigned.
- 2-Oxobutanoate + CoA → Formate + Propanoyl-CoA in the cytosol. 2-Oxobutanoate formate lyase (EC 2.3.1.54), encoded by k141_53_17 or k141_53_18 or k141_61_156 or (k141_53_17 and k141_53_18) or (k141_53_18 and k141_61_155) or (k141_61_155 and k141_61_156).
- H+ + D-Lactaldehyde + NADPH → (R)-Propane-1,2-diol + NADP+ in the cytosol. Propane-1,2-diol:NADP+ 1-oxidoreductase (EC 1.1.1), encoded by k141_42_43 or k141_62_113.
- Alpha-D-Ribose 1-phosphate ⇌ Alpha-D-Ribose 5-phosphate in the cytosol. Phosphopentomutase (EC 5.4.2.2, 5.4.2.7), encoded by k141_62_187 or k141_62_22.
- 2-Deoxy-D-ribose 1-phosphate ⇌ 2-Deoxy-D-ribose 5-phosphate in the cytosol. Phosphopentomutase 2 (deoxyribose) (EC 5.4.2.7), no gene assigned.
- 2-Deoxy-D-ribose 5-phosphate → Acetaldehyde + Glyceraldehyde 3-phosphate in the cytosol. Deoxyribose-phosphate aldolase (EC 4.1.2.4), encoded by k141_61_57.
- Acetaldehyde + H2O + NADP+ → Acetate + 2 H+ + NADPH in the cytosol. Aldehyde dehydrogenase (acetaldehyde, NADP) (EC 1.2.1.-, 1.2.1.4, 1.2.1.5), encoded by k141_28_30.
- L-Rhamnose ⇌ L-Rhamnulose in the cytosol. L-rhamnose isomerase (EC 5.3.1.14), encoded by k141_36_28.
- ATP + L-Rhamnulose → ADP + H+ + L-Rhamnulose 1-phosphate in the cytosol. Rhamnulokinase (EC 2.7.1.5), encoded by k141_36_29.
- H2O + D-Ribulose 5-phosphate → Phosphate + D-Ribulose in the cytosol. Ribulose-5-Phosphate Phosphatase, encoded by k141_39_20.
- H2O + Sucrose → D-Fructose + D-Glucose in the cytosol. Sucrose hydrolyzing enzyme (EC 2.4.1.10, 2.4.1.4, 2.4.1.9, 3.2.1.10, 3.2.1.20, 3.2.1.26, 3.2.1.48), encoded by k141_33_10 or k141_33_11.
- H2O + Alpha,alpha'-Trehalose 6-phosphate → D-Glucose 6-phosphate + D-Glucose in the cytosol. Trehalose-6-phosphate hydrolase (EC 3.2.1.122, 3.2.1.93), encoded by k141_33_10 or k141_33_12.
- H2O + Alpha,alpha'-Trehalose 6-phosphate → Phosphate + Trehalose in the cytosol. Trehalose-phosphatase (EC 3.1.3.12), encoded by k141_8_61.
- H2O + UDPglucose → D-Glucose 1-phosphate + 2 H+ + UMP in the periplasm. UDPglucose pyrophosphohydrolase (EC 3.6.1.45, 3.6.1.8, 3.6.1.9), no gene assigned.
- FAD + Pentanoyl-CoA ⇌ FADH2 + Pent-2-enoyl-CoA in the cytosol. Acyl-CoA dehydrogenase (pentanoyl-CoA), encoded by k141_39_154.
- D-Xylose ⇌ D-Xylulose in the cytosol. Xylose isomerase (EC 5.3.1.5), no gene assigned.
- ATP + D-Xylulose → ADP + H+ + D-Xylulose 5-phosphate in the cytosol. Xylulokinase (EC 2.7.1.17), encoded by k141_62_147.
- ATP + D-Gluconate → 6-Phospho-D-gluconate + ADP + H+ in the cytosol. Gluconokinase (EC 2.7.1.12), encoded by k141_62_147.
- 6-Phospho-D-gluconate + H2O → D-Gluconate + Phosphate in the cytosol. Phosphogluconate phosphatase, encoded by k141_39_20.
- ATP + CoA + Phenylacetic acid → AMP + Phenylacetyl-CoA + Diphosphate in the cytosol. Phenylacetate-CoA ligase (EC 6.2.1.30), encoded by k141_73_17.
- H2O + Phenylacetyl-CoA → CoA + H+ + Phenylacetic acid in the cytosol. Phenylacetyl-CoA thioesterase, no gene assigned.

Genes: k141_28_30, k141_31_177, k141_63_53, k141_28_24, k141_36_27, k141_72_23, k141_63_139, k141_39_20, k141_43_8, k141_52_4, k141_33_20, k141_61_123, k141_50_54, k141_50_67, k141_61_114, k141_61_122, k141_49_62, k141_49_61, k141_61_57, k141_61_215, k141_61_147, k141_63_6, k141_72_56, k141_72_57, k141_19_79, k141_53_22, k141_36_6, k141_62_76, k141_62_147, k141_61_38, k141_63_107, k141_38_60, k141_39_55, k141_62_116, k141_63_44, k141_71_68, k141_73_7, k141_61_175, k141_71_69, k141_36_28, k141_62_15, k141_33_24, k141_72_53, k141_33_10, k141_42_1, k141_39_104, k141_39_105, k141_28_29, k141_28_28, k141_33_12, k141_53_17, k141_53_18, k141_61_156, k141_61_155, k141_53_4, k141_74_40, k141_73_17, k141_39_144, k141_63_108, k141_39_61, k141_62_187, k141_62_22, k141_8_61, k141_42_43, k141_62_113, k141_19_45, k141_19_68, k141_36_29, k141_36_25, k141_33_11, k141_61_214, k141_31_92, k141_42_70, k141_50_51, k141_39_154